Cardiolipin Biosynthesis CL(i-12:0/14:0/i-19:0/i-20:0) (SMP0676113)

Organism: Rattus norvegicus
Category: Metabolite Pathway / Metabolic
Propagated by homology from SMP0231233

Summary
Cardiolipin (CL) is an important component of the inner mitochondrial membrane where it constitutes about 20% of the total lipid composition. It is essential for the optimal function of numerous enzymes that are involved in mitochondrial energy metabolism (Wikipedia). Cardiolipin biosynthesis occurs mainly in the mitochondria, but there also exists an alternative synthesis route for CDP-diacylglycerol that takes place in the endoplasmic reticulum. This second route may supplement this pathway. All membrane-localized enzymes are coloured dark green in the image. First, dihydroxyacetone phosphate (or glycerone phosphate) from glycolysis is used by the cytosolic enzyme glycerol-3-phosphate dehydrogenase [NAD(+)] to synthesize sn-glycerol 3-phosphate. Second, the mitochondrial outer membrane enzyme glycerol-3-phosphate acyltransferase esterifies an acyl-group to the sn-1 position of sn-glycerol 3-phosphate to form 1-acyl-sn-glycerol 3-phosphate (lysophosphatidic acid or LPA). Third, the enzyme 1-acyl-sn-glycerol-3-phosphate acyltransferase converts LPA into phosphatidic acid (PA or 1,2-diacyl-sn-glycerol 3-phosphate) by esterifying an acyl-group to the sn-2 position of the glycerol backbone. PA is then transferred to the inner mitochondrial membrane to continue cardiolipin synthesis. Fourth, magnesium-dependent phosphatidate cytidylyltransferase catalyzes the conversion of PA into CDP-diacylglycerol. Fifth, CDP-diacylglycerol--glycerol-3-phosphate 3-phosphatidyltransferase synthesizes phosphatidylglycerophosphate (PGP). Sixth, phosphatidylglycerophosphatase and protein-tyrosine phosphatase dephosphorylates PGP to form phosphatidylglycerol (PG). Last, cardiolipin synthase catalyzes the synthesis of cardiolipin by transferring a phosphatidyl group from a second CDP-diacylglycerol to PG. It requires a divalent metal cation cofactor.

References
PMID 15057822, PMID 22673903, PMID 15489334, PMID 15632090